Cardiolipin Biosynthesis CL(i-14:0/16:0/a-17:0/23:0) (SMP0687384)

Organism: Rattus norvegicus
Category: Metabolite Pathway / Metabolic
Propagated by homology from SMP0235771

Summary
Cardiolipin (CL) is an important component of the inner mitochondrial membrane where it constitutes about 20% of the total lipid composition. It is essential for the optimal function of numerous enzymes that are involved in mitochondrial energy metabolism (Wikipedia). Cardiolipin biosynthesis occurs mainly in the mitochondria, but there also exists an alternative synthesis route for CDP-diacylglycerol that takes place in the endoplasmic reticulum. This second route may supplement this pathway. All membrane-localized enzymes are coloured dark green in the image. First, dihydroxyacetone phosphate (or glycerone phosphate) from glycolysis is used by the cytosolic enzyme glycerol-3-phosphate dehydrogenase [NAD(+)] to synthesize sn-glycerol 3-phosphate. Second, the mitochondrial outer membrane enzyme glycerol-3-phosphate acyltransferase esterifies an acyl-group to the sn-1 position of sn-glycerol 3-phosphate to form 1-acyl-sn-glycerol 3-phosphate (lysophosphatidic acid or LPA). Third, the enzyme 1-acyl-sn-glycerol-3-phosphate acyltransferase converts LPA into phosphatidic acid (PA or 1,2-diacyl-sn-glycerol 3-phosphate) by esterifying an acyl-group to the sn-2 position of the glycerol backbone. PA is then transferred to the inner mitochondrial membrane to continue cardiolipin synthesis. Fourth, magnesium-dependent phosphatidate cytidylyltransferase catalyzes the conversion of PA into CDP-diacylglycerol. Fifth, CDP-diacylglycerol--glycerol-3-phosphate 3-phosphatidyltransferase synthesizes phosphatidylglycerophosphate (PGP). Sixth, phosphatidylglycerophosphatase and protein-tyrosine phosphatase dephosphorylates PGP to form phosphatidylglycerol (PG). Last, cardiolipin synthase catalyzes the synthesis of cardiolipin by transferring a phosphatidyl group from a second CDP-diacylglycerol to PG. It requires a divalent metal cation cofactor.

References
PMID 15057822, PMID 22673903, PMID 15489334, PMID 15632090